Starch and sucrose metabolism in Listeria monocytogenes serotype 1/2a str. 08-6997
Subsystem of 1196184.3 (emmamglass/PATHGENN), a genome-scale metabolic model of Listeria monocytogenes serotype 1/2a str. 08-6997. It holds 16 reactions and 32 genes.
The model file names no subsystems; reactions are grouped by the subsystem or pathway that their identifiers have in BiGG, VMH, KEGG or MetaCyc, so a group may be only a fragment of its pathway.
The model names genes by KEGG entries, such as lmn:LM5578_2834. These are probably homologs, not this organism's own genes.

- Brachiose + H2O ⇌ beta-D-Glucose + ALPHA-D-GLUCOSE in the cytosol. Isomaltose 6-alpha-D-glucanohydrolase (EC 3.2.1.10), encoded by lmn:LM5578_2834 or lmn:LM5578_0300.
- Glucose-1-phosphate + beta-D-Glucose → beta-Cellobiose + Phosphate in the cytosol. Cellobiose:Phosphate Alpha-D-Glucosyltransferase (EC 2.4.1.20), encoded by ial:IALB_1177.
- CELB + H2O ⇌ 2 beta-D-Glucose in the cytosol. Cellobiose Glucohydrolase (EC 3.2.1.21), encoded by lmn:LM5578_0406 or now:GBF35_11770 or noa:BKM31_32915 or lmn:LM5578_0078 or lmn:LM5578_1929.
- H2O + Maltose ⇌ 2 ALPHA-D-GLUCOSE in the cytosol. maltose glucohydrolase (EC 3.2.1.20), encoded by saca:FFV09_16835 or lmn:LM5578_2835 or hba:Hbal_2466 or cay:CEA_G2898 or fln:FLA_4894.
- H2O + Sucrose ⇌ FRUCTOSE + ALPHA-D-GLUCOSE in the cytosol. R06088 (EC 3.2.1.20, 3.2.1.26, 3.2.1.48), encoded by saca:FFV09_16835 or lmn:LM5578_2835 or hba:Hbal_2466 or cay:CEA_G2898 or fln:FLA_4894.
- H2O + Trehalose 6-phosphate ⇌ ALPHA-D-GLUCOSE + 6-O-phosphonato-alpha-D-glucopyranose in the cytosol. Alpha,Alpha-Trehalose-6-Phosphate Phosphoglucohydrolase (EC 3.2.1.122), encoded by lmn:LM5578_0941 or lmn:LM5578_1392.
- beta-D-Glucose 1-phosphate + ALPHA-D-GLUCOSE → Phosphate + Maltose in the cytosol. Maltose:phosphate 1-beta-D-glucosyltransferase (EC 2.4.1.8), encoded by lmn:LM5578_2324.
- Maltose + Protein N-pros-phosphohistidine ⇌ maltose-6-phosphate + Protein histidine in the cytosol. Protein-N(pai)-phosphohistidine:sugar N(pai)-phosphotransferase (EC 2.7.1.69), encoded by lmn:LM5578_1099.
- TRHL + Protein N-pros-phosphohistidine ⇌ Trehalose 6-phosphate + Protein histidine in the cytosol. rxn11965 (EC 2.7.1.69), encoded by lmo:lmo1255 or lmn:LM5578_1099.
- Sucrose + Protein N-pros-phosphohistidine ⇌ 6-Phosphosucrose + Protein histidine in the cytosol. R06212 (EC 2.7.1.69), encoded by cpat:CLPA_c29830 or ceu:A7L45_02215 or rus:RBI_I00666 or cac:CA_C0423 or rum:CK1_30570.
- ATP + FRUCTOSE ⇌ ADP + H+ + 6-O-phosphonato-beta-D-fructofuranose in the cytosol. Hexokinase (EC 2.7.1.1, 2.7.1.4), encoded by lmo:lmo0813.
- beta-D-Glucose 1-phosphate ⇌ beta-D-Glucose 6-phosphate in the cytosol. beta-D-Glucose 1-phosphate 1,6-phosphomutase (EC 5.4.2.6), encoded by lmn:LM5578_0026 or csh:Closa_0870 or rhoz:GXP67_35640 or agw:QT03_C0001G1306.
- Phosphate + Sucrose ⇌ D-Fructose + Glucose-1-phosphate in the cytosol. Sucrose:Phosphate Alpha-D-Glucosyltransferase (EC 2.4.1.7), encoded by dori:FH5T_18340 or lmn:LM5578_0301.
- Amylose + Glucose-1-phosphate ⇌ Starch + Phosphate in the cytosol. 1,4-alpha-D-Glucan:orthophosphate alpha-D-glucosyltransferase (EC 2.4.1.1), encoded by ruj:E5Z56_00270.
- D-Glucoside + H2O ⇌ ROH + D-Glucose in the cytosol. D-Glucoside glucohydrolase (EC 3.2.1.21), encoded by lmn:LM5578_0406 or now:GBF35_11770 or noa:BKM31_32915 or lmn:LM5578_0078 or lmn:LM5578_1929.
- UDPglucuronate ⇌ UDPgalacturonate in the cytosol. UDP glucuronic epimerase (EC 5.1.3.6), encoded by deo:CAY53_10930.

Genes: lmn:LM5578_2834, lmn:LM5578_0300, lmn:LM5578_0026, csh:Closa_0870, rhoz:GXP67_35640, agw:QT03_C0001G1306, lmo:lmo1255, lmn:LM5578_1099, saca:FFV09_16835, lmn:LM5578_2835, hba:Hbal_2466, cay:CEA_G2898, fln:FLA_4894, cpat:CLPA_c29830, ceu:A7L45_02215, rus:RBI_I00666, cac:CA_C0423, rum:CK1_30570, lmo:lmo0813, ial:IALB_1177, dori:FH5T_18340, lmn:LM5578_0301, lmn:LM5578_0941, lmn:LM5578_1392, ruj:E5Z56_00270, lmn:LM5578_0406, now:GBF35_11770, noa:BKM31_32915, lmn:LM5578_0078, lmn:LM5578_1929, lmn:LM5578_2324, deo:CAY53_10930